A KEGG organism pathway
Organism: Pantoea rwandensis (Prokaryotes > Bacteria > Enterobacteria > Pantoea) (part 6 of 9)
The steps and any description are KEGG's general ones. This genome's genes are matched to them by orthology.

Further reactions:
- Fumarate <=> L-Aspartate. L-Aspartate <=> Fumarate + Ammonia (R00490, EC 4.3.1.1). Catalysed by aspartate ammonia-lyase: aspA (LH22_20095).
- L-Glutamate <=> L-Glutamine. L-Glutamine + H2O <=> L-Glutamate + Ammonia (R00256, EC 6.3.5.5). Catalysed by carbamoyl-phosphate synthase large subunit: carB; carbamoyl-phosphate synthase small subunit: LH22_19070.
- 2-Oxoglutaramate <=> 2-Oxoglutarate. 2-Oxoglutaramate + H2O <=> 2-Oxoglutarate + Ammonia (R00269, EC 3.5.1.3). Catalysed by omega-amidase: LH22_18165.
- L-Glutamate <=> D-Glutamate (R00260, EC 5.1.1.3). Catalysed by glutamate racemase: LH22_03080.
- 2-Oxoglutarate <=> L-Glutamate. 2 L-Glutamate + NADP+ <=> L-Glutamine + 2-Oxoglutarate + NADPH + H+ (R00114, EC 1.4.1.13). Catalysed by glutamate synthase (NADPH) large chain: LH22_19995.
- L-Glutamate <=> (S)-1-Pyrroline-5-carboxylate. (S)-1-Pyrroline-5-carboxylate + NAD+ + 2 H2O <=> L-Glutamate + NADH + H+ (R00707, EC 1.2.1.88). Catalysed by RHH-type transcriptional regulator, proline utilization regulon repressor / proline dehydrogenase / delta 1-pyrroline-5-carboxylate dehydrogenase: putA.
- 2-Hydroxy-3-oxopropanoate <=> 2-Dehydro-3-deoxy-D-glucarate. 2-Hydroxy-3-oxopropanoate + Pyruvate <=> 2-Dehydro-3-deoxy-D-glucarate (R03277, EC 4.1.2.20). Catalysed by 2-dehydro-3-deoxyglucarate aldolase: LH22_06895.
- Glyoxylate <=> Glycolate. Glycolate + NADP+ <=> Glyoxylate + NADPH + H+ (R00465, EC 1.1.1.79). Catalysed by glyoxylate/hydroxypyruvate/2-ketogluconate reductase: LH22_02135; glyoxylate/hydroxypyruvate reductase: LH22_10290, ghrA.
- (4R)-4-Hydroxy-2-oxoglutarate <=> L-erythro-4-Hydroxyglutamate. L-erythro-4-Hydroxyglutamate + 2-Oxoglutarate <=> (4R)-4-Hydroxy-2-oxoglutarate + L-Glutamate (R05052, EC 2.6.1.1). Catalysed by aspartate aminotransferase: LH22_00205; aspartate aminotransferase: LH22_15480.
- L-erythro-4-Hydroxyglutamate <=> L-1-Pyrroline-3-hydroxy-5-carboxylate. L-1-Pyrroline-3-hydroxy-5-carboxylate + NAD+ + 2 H2O <=> L-erythro-4-Hydroxyglutamate + NADH + H+ (R04444, EC 1.2.1.88). Catalysed by RHH-type transcriptional regulator, proline utilization regulon repressor / proline dehydrogenase / delta 1-pyrroline-5-carboxylate dehydrogenase: putA.
- L-erythro-4-Hydroxyglutamate <=> L-1-Pyrroline-3-hydroxy-5-carboxylate. L-1-Pyrroline-3-hydroxy-5-carboxylate + NADP+ + 2 H2O <=> L-erythro-4-Hydroxyglutamate + NADPH + H+ (R04445, EC 1.2.1.88). Catalysed by RHH-type transcriptional regulator, proline utilization regulon repressor / proline dehydrogenase / delta 1-pyrroline-5-carboxylate dehydrogenase: putA.
- L-erythro-4-Hydroxyglutamate <=> L-4-Hydroxyglutamate semialdehyde. L-erythro-4-Hydroxyglutamate + NADH + H+ <=> L-4-Hydroxyglutamate semialdehyde + NAD+ + H2O (R05051, EC 1.2.1.88). Catalysed by RHH-type transcriptional regulator, proline utilization regulon repressor / proline dehydrogenase / delta 1-pyrroline-5-carboxylate dehydrogenase: putA.
- Glycolaldehyde <=> Glycolate. Glycolaldehyde + NAD+ + H2O <=> Glycolate + NADH + H+ (R01333, EC 1.2.1.21). Catalysed by lactaldehyde dehydrogenase / glycolaldehyde dehydrogenase: LH22_12495.
- Pyridoxine <=> Pyridoxine phosphate. ATP + Pyridoxine <=> ADP + Pyridoxine phosphate (R01909, EC 2.7.1.35). Catalysed by pyridoxine kinase: LH22_13705.
- Pyridoxine <=> Pyridoxine phosphate. Pyridoxine + Orthophosphate <=> Pyridoxine phosphate + H2O (R01911, EC 3.1.3.74). Catalysed by sugar-phosphatase / pyridoxal phosphatase: LH22_01380.
- Hydroxypyruvate <=> 2-Hydroxy-3-oxopropanoate (R01394, EC 5.3.1.22). Catalysed by hydroxypyruvate isomerase: LH22_00295.
- Glycine <=> L-2-Amino-3-oxobutanoic acid. Acetyl-CoA + Glycine <=> CoA + L-2-Amino-3-oxobutanoic acid (R00371, EC 2.3.1.29). Catalysed by glycine C-acetyltransferase: LH22_02815.
- Glycine <=> L-Threonine. L-Threonine <=> Glycine + Acetaldehyde (R00751, EC 4.1.2.48). Catalysed by threonine aldolase: LH22_15695.
- L-Threonine <=> L-2-Amino-3-oxobutanoic acid. L-Threonine + NAD+ <=> L-2-Amino-3-oxobutanoic acid + NADH + H+ (R01465, EC 1.1.1.103). Catalysed by threonine 3-dehydrogenase: tdh (LH22_02810).
- Carbamoyl phosphate + Oxamate <=> Oxalureate. Carbamoyl phosphate + Oxamate <=> Orthophosphate + Oxalureate (R02937, EC 2.1.3.5). Catalysed by oxamate carbamoyltransferase: LH22_18240.
- Pyruvate <=> (S)-Lactate. (S)-Lactate + 2 Ferricytochrome c <=> Pyruvate + 2 Ferrocytochrome c + 2 H+ (R00196, EC 1.1.2.3). Catalysed by L-lactate dehydrogenase (cytochrome): lldD (LH22_17965).
- Acetate <=> Acetyl adenylate. ATP + Acetate <=> Diphosphate + Acetyl adenylate (R00316, EC 6.2.1.1). Catalysed by acetyl-CoA synthetase: LH22_00525.
- Acetyl adenylate <=> Acetyl-CoA. Acetyl adenylate + CoA <=> AMP + Acetyl-CoA (R00236, EC 6.2.1.1). Catalysed by acetyl-CoA synthetase: LH22_00525.
- Acetaldehyde <=> Acetate. Acetaldehyde + NAD+ + H2O <=> Acetate + NADH + H+ (R00710, EC 1.2.1.3). Catalysed by aldehyde dehydrogenase (NAD+): LH22_10250.
- Acetaldehyde <=> Acetate. Acetaldehyde + NADP+ + H2O <=> Acetate + NADPH + H+ (R00711, EC 1.2.1.-). Catalysed by aldehyde dehydrogenase: LH22_14430, LH22_17615.
- Methylphosphonate <=> alpha-D-Ribose 1-methylphosphonate 5-triphosphate. ATP + Methylphosphonate <=> alpha-D-Ribose 1-methylphosphonate 5-triphosphate + Adenine (R10185, EC 2.7.8.37). Catalysed by alpha-D-ribose 1-methylphosphonate 5-triphosphate synthase subunit PhnL: LH22_10365; alpha-D-ribose 1-methylphosphonate 5-triphosphate synthase subunit PhnI: LH22_10350; alpha-D-ribose 1-methylphosphonate 5-triphosphate synthase subunit PhnH: phnH (LH22_10345); alpha-D-ribose 1-methylphosphonate 5-triphosphate synthase subunit PhnG: LH22_10340.
- alpha-D-Ribose 1-methylphosphonate 5-triphosphate <=> alpha-D-Ribose 1-methylphosphonate 5-phosphate. alpha-D-Ribose 1-methylphosphonate 5-triphosphate + H2O <=> alpha-D-Ribose 1-methylphosphonate 5-phosphate + Diphosphate (R10186, EC 3.6.1.63). Catalysed by alpha-D-ribose 1-methylphosphonate 5-triphosphate diphosphatase: LH22_10370.
- alpha-D-Ribose 1-methylphosphonate 5-phosphate <=> alpha-D-Ribose 1,2-cyclic phosphate 5-phosphate. alpha-D-Ribose 1-methylphosphonate 5-phosphate + S-Adenosyl-L-methionine + Reduced acceptor <=> alpha-D-Ribose 1,2-cyclic phosphate 5-phosphate + Methane + L-Methionine + 5'-Deoxyadenosine + Acceptor (R10204, EC 4.7.1.1). Catalysed by alpha-D-ribose 1-methylphosphonate 5-phosphate C-P lyase: LH22_10355.
- alpha-D-Ribose 1,2-cyclic phosphate 5-phosphate <=> D-Ribose 1,5-bisphosphate. alpha-D-Ribose 1,2-cyclic phosphate 5-phosphate + H2O <=> D-Ribose 1,5-bisphosphate (R10205, EC 3.1.4.55). Catalysed by phosphoribosyl 1,2-cyclic phosphate phosphodiesterase: phnP (LH22_10380).
- D-Ribose 1,5-bisphosphate <=> 5-Phospho-alpha-D-ribose 1-diphosphate. D-Ribose 1,5-bisphosphate + ATP <=> 5-Phospho-alpha-D-ribose 1-diphosphate + ADP (R06836, EC 2.7.4.23). Catalysed by ribose 1,5-bisphosphokinase: LH22_10375.
- Methylglyoxal <=> Pyruvate. Methylglyoxal + NAD+ + H2O <=> Pyruvate + NADH + H+ (R00203, EC 1.2.1.22). Catalysed by lactaldehyde dehydrogenase / glycolaldehyde dehydrogenase: LH22_12495.
- Acetyl phosphate <=> Acetate. Acetyl phosphate + H2O <=> Acetate + Orthophosphate (R00317, EC 3.6.1.7). Catalysed by acylphosphatase: LH22_15305.
- Pyruvate <=> Acetyl-CoA. Acetyl-CoA + Formate <=> CoA + Pyruvate (R00212, EC 2.3.1.54). Catalysed by formate C-acetyltransferase: LH22_15595.
- Pyruvate <=> (R)-Lactate. (R)-Lactate + NAD+ <=> Pyruvate + NADH + H+ (R00704, EC 1.1.1.28). Catalysed by D-lactate dehydrogenase (quinone): LH22_13335, LH22_16230; D-lactate dehydrogenase: LH22_12320.
- Pyruvate <=> L-Cysteine. L-Cysteine + H2O <=> Hydrogen sulfide + Pyruvate + Ammonia (R00782, EC 4.4.1.13, 4.4.1.28). Catalysed by cysteine-S-conjugate beta-lyase: LH22_05515; cysteine-S-conjugate beta-lyase: LH22_13515; L-cysteine desulfidase: LH22_17505.
- L-Cystine <=> Thiocysteine. L-Cystine + H2O <=> Pyruvate + Ammonia + Thiocysteine (R02408, EC 4.4.1.13). Catalysed by cysteine-S-conjugate beta-lyase: LH22_05515; cysteine-S-conjugate beta-lyase: LH22_13515.
- L-Cysteate <=> 3-Sulfopyruvate. L-Cysteate + 2-Oxoglutarate <=> 3-Sulfopyruvate + L-Glutamate (R02433, EC 2.6.1.1). Catalysed by aspartate aminotransferase: LH22_00205; aspartate aminotransferase: LH22_15480.
- D-Alanine <=> D-Alanyl-D-alanine. ATP + 2 D-Alanine <=> ADP + Orthophosphate + D-Alanyl-D-alanine (R01150, EC 6.3.2.4). Catalysed by D-alanine-D-alanine ligase: LH22_05035, ddl (LH22_18875).
- Pyruvate <=> Mercaptopyruvate. Mercaptopyruvate + Thioredoxin <=> Hydrogen sulfide + Pyruvate + Thioredoxin disulfide (R03105, EC 2.8.1.2). Catalysed by thiosulfate/3-mercaptopyruvate sulfurtransferase: sseA (LH22_07865).
- D-Cysteine <=> Pyruvate. D-Cysteine + H2O <=> Hydrogen sulfide + Ammonia + Pyruvate (R01874, EC 4.4.1.15). Catalysed by D-cysteine desulfhydrase: LH22_10790.
- Pyruvate <=> Acetate. Pyruvate + Ubiquinone + H2O <=> Acetate + Ubiquinol + CO2 (R03145, EC 1.2.5.1). Catalysed by pyruvate dehydrogenase (quinone): LH22_15690.
- 3-Sulfinylpyruvate <=> 3-Sulfino-L-alanine. 3-Sulfino-L-alanine + 2-Oxoglutarate <=> 3-Sulfinylpyruvate + L-Glutamate (R02619, EC 2.6.1.1). Catalysed by aspartate aminotransferase: LH22_00205; aspartate aminotransferase: LH22_15480.
- L-Cysteine + [Enzyme]-cysteine <=> [Enzyme]-S-sulfanylcysteine. [Enzyme]-cysteine + L-Cysteine <=> [Enzyme]-S-sulfanylcysteine + L-Alanine (R07460, EC 2.8.1.7). Catalysed by cysteine desulfurase: LH22_07850.
- Pyruvate <=> (R)-Lactate. (R)-Lactate + Quinone <=> Pyruvate + Hydroquinone (R11591, EC 1.1.5.12). Catalysed by D-lactate dehydrogenase (quinone): LH22_13335, LH22_16230.
- Mercaptopyruvate <=> L-Cysteine. L-Cysteine + 2-Oxoglutarate <=> Mercaptopyruvate + Glutamate (R00896, EC 2.6.1.1). Catalysed by aspartate aminotransferase: LH22_00205; aspartate aminotransferase: LH22_15480.
- Phosphoenolpyruvate <=> Pyruvate. Nucleoside triphosphate + Pyruvate <=> NDP + Phosphoenolpyruvate (R02320, EC 2.7.1.40). Catalysed by pyruvate kinase: LH22_11215, LH22_13855.
- Oxaloacetate <=> L-Aspartate. L-Aspartate + H2O + Oxygen <=> Oxaloacetate + Ammonia + Hydrogen peroxide (R00357, EC 1.4.3.16). Catalysed by L-aspartate oxidase: LH22_07675.
- 2-Oxoglutarate <=> Succinyl-CoA. 2-Oxoglutarate + CoA + NAD+ <=> Succinyl-CoA + CO2 + NADH + H+ (R08549, EC 1.2.1.105). Catalysed by 2-oxoglutarate dehydrogenase E1 component: LH22_16605; dihydrolipoyl dehydrogenase: LH22_18755; 2-oxoglutarate dehydrogenase E2 component (dihydrolipoamide succinyltransferase): LH22_16600.
- Long-chain acyl-[acyl-carrier protein] <=> 5'-Methylthioadenosine. Acyl-[acyl-carrier protein] + S-Adenosyl-L-methionine <=> Acyl-carrier protein + 5'-Methylthioadenosine + N-Acyl-L-homoserine lactone (R08940, EC 2.3.1.184). Catalysed by acyl homoserine lactone synthase: LH22_15190.
- 2-Methylprop-2-enoyl-CoA <=> (S)-3-Hydroxyisobutyryl-CoA. 2-Methylprop-2-enoyl-CoA + H2O <=> (S)-3-Hydroxyisobutyryl-CoA (R04224, EC 4.2.1.17). Catalysed by 3-hydroxyacyl-CoA dehydrogenase / enoyl-CoA hydratase / 3-hydroxybutyryl-CoA epimerase: fadJ; 3-hydroxyacyl-CoA dehydrogenase / enoyl-CoA hydratase / 3-hydroxybutyryl-CoA epimerase / enoyl-CoA isomerase: fadB.
- (S)-3-Hydroxyisobutyrate <=> (S)-Methylmalonate semialdehyde. (S)-3-Hydroxyisobutyrate + NAD+ <=> (S)-Methylmalonate semialdehyde + NADH + H+ (R05066, EC 1.1.1.31). Catalysed by 3-hydroxyisobutyrate dehydrogenase: LH22_00695, LH22_13390.
- (S)-Methylmalonate semialdehyde <=> Propanoyl-CoA. (S)-Methylmalonate semialdehyde + CoA + NAD+ <=> Propanoyl-CoA + CO2 + NADH + H+ (R00935, EC 1.2.1.27). Catalysed by malonate-semialdehyde dehydrogenase (acetylating) / methylmalonate-semialdehyde dehydrogenase: LH22_03705.
- (S)-Methylmalonate semialdehyde <=> Methylmalonate. (S)-Methylmalonate semialdehyde + NAD+ + H2O <=> Methylmalonate + NADH + H+ (R03869, EC 1.2.1.3). Catalysed by aldehyde dehydrogenase (NAD+): LH22_10250.
- (S)-Methylmalonate semialdehyde <=> L-3-Aminoisobutanoate. L-3-Aminoisobutanoate + 2-Oxoglutarate <=> (S)-Methylmalonate semialdehyde + L-Glutamate (R04188, EC 2.6.1.22). Catalysed by 4-aminobutyrate aminotransferase / (S)-3-amino-2-methylpropionate transaminase / 5-aminovalerate transaminase: LH22_10300.
- D-Phenylalanine <=> Phenylpyruvate. D-Phenylalanine + H2O + Quinone <=> Phenylpyruvate + Ammonia + Hydroquinone (R01374, EC 1.4.5.1). Catalysed by D-amino-acid dehydrogenase: LH22_11555.
- L-Phenylalanine <=> N-Acetyl-L-phenylalanine. Acetyl-CoA + L-Phenylalanine <=> CoA + N-Acetyl-L-phenylalanine (R00693, EC 2.3.1.53). Catalysed by L-phenylalanine/L-methionine N-acetyltransferase: LH22_00825, LH22_03390.
- L-Phenylalanine <=> 2-Phenylacetamide. L-Phenylalanine + Oxygen <=> 2-Phenylacetamide + CO2 (R00698, EC 1.11.1.21). Catalysed by catalase-peroxidase: LH22_18180.
- (S)-4-Hydroxymandelate <=> 4-Hydroxyphenylglyoxylate. (S)-4-Hydroxymandelate + Oxygen <=> 4-Hydroxyphenylglyoxylate + Hydrogen peroxide (R06633, EC 1.1.3.46). Catalysed by 4-hydroxymandelate oxidase: LH22_02000.
- Mandelonitrile <=> Prunasin. Prunasin + H2O <=> Mandelonitrile + D-Glucose (R02558, EC 3.2.1.21). Catalysed by beta-glucosidase: LH22_16225.
- Prunasin <=> Amygdalin. Prunasin + D-Glucose <=> Amygdalin + H2O (R02985, EC 3.2.1.21). Catalysed by beta-glucosidase: LH22_16225.
- Quercetin <=> Isoquercitrin. Isoquercitrin + H2O <=> Quercetin + beta-D-Glucose (R13065, EC 3.2.1.21). Catalysed by beta-glucosidase: LH22_16225.
- 4-Coumaryl alcohol <=> p-Hydroxyphenyl lignin (R04007, EC 1.11.1.21). Catalysed by catalase-peroxidase: LH22_18180.
- Coniferyl alcohol <=> Guaiacyl lignin (R02596, EC 1.11.1.21). Catalysed by catalase-peroxidase: LH22_18180.
- Sinapyl alcohol <=> Syringyl lignin (R03919, EC 1.11.1.21). Catalysed by catalase-peroxidase: LH22_18180.
- Itaconate <=> Itaconyl-CoA. ATP + Itaconate + CoA <=> ADP + Orthophosphate + Itaconyl-CoA (R02404, EC 6.2.1.5). Catalysed by succinyl-CoA synthetase alpha subunit: LH22_16590; succinyl-CoA synthetase beta subunit: sucC.
- Glycerone phosphate <=> Methylglyoxal. Glycerone phosphate <=> Methylglyoxal + Orthophosphate (R01016, EC 4.2.3.3). Catalysed by methylglyoxal synthase: mgsA (LH22_15330).
- 2-Deoxy-5-keto-D-gluconic acid 6-phosphate <=> 2-Deoxy-5-keto-D-gluconic acid. 2-Deoxy-5-keto-D-gluconic acid + ATP <=> 2-Deoxy-5-keto-D-gluconic acid 6-phosphate + ADP (R05661, EC 2.7.1.92). Catalysed by 5-dehydro-2-deoxygluconokinase: LH22_03720.
- D-Ribulose 5-phosphate <=> D-Ribulose. ATP + D-Ribulose <=> ADP + D-Ribulose 5-phosphate (R01526, EC 2.7.1.16, 2.7.1.47). Catalysed by L-ribulokinase: LH22_13550; D-ribulokinase: LH22_03525.
- D-Ribulose <=> Ribitol. Ribitol + NAD+ <=> D-Ribulose + NADH + H+ (R01895, EC 1.1.1.56). Catalysed by ribitol 2-dehydrogenase: LH22_03530.
- GTP <=> GMP. GTP + H2O <=> GMP + Diphosphate (R00426, EC 3.6.1.9). Catalysed by nucleoside triphosphate diphosphatase: mazG.
- GTP <=> Guanosine 3'-diphosphate 5'-triphosphate. ATP + GTP <=> AMP + Guanosine 3'-diphosphate 5'-triphosphate (R00429, EC 2.7.6.5). Catalysed by GTP pyrophosphokinase: relA (LH22_06920); GTP diphosphokinase / guanosine-3',5'-bis(diphosphate) 3'-diphosphatase: LH22_02630.
- Guanosine 3'-diphosphate 5'-triphosphate <=> Guanosine 3',5'-bis(diphosphate). Guanosine 3'-diphosphate 5'-triphosphate + H2O <=> Guanosine 3',5'-bis(diphosphate) + Orthophosphate (R03409, EC 3.6.1.11, 3.6.1.40). Catalysed by exopolyphosphatase / guanosine-5'-triphosphate,3'-diphosphate pyrophosphatase: LH22_01580, LH22_08005.
- Guanosine 3',5'-bis(diphosphate) <=> GDP. Guanosine 3',5'-bis(diphosphate) + H2O <=> GDP + Diphosphate (R00336, EC 3.1.7.2). Catalysed by GTP diphosphokinase / guanosine-3',5'-bis(diphosphate) 3'-diphosphatase: LH22_02630.
- GDP <=> GTP. GTP + Pyruvate <=> GDP + Phosphoenolpyruvate (R00430, EC 2.7.1.40). Catalysed by pyruvate kinase: LH22_11215, LH22_13855.
- GTP <=> 3',5'-Cyclic GMP. GTP <=> 3',5'-Cyclic GMP + Diphosphate (R00434, EC 4.6.1.1). Catalysed by adenylate cyclase, class 1: cyaA (LH22_01460).
- GMP <=> Guanosine. ATP + Guanosine <=> ADP + GMP (R01228, EC 2.7.1.73). Catalysed by inosine kinase: LH22_17340.
- Guanine <=> GMP. GMP + Diphosphate <=> Guanine + 5-Phospho-alpha-D-ribose 1-diphosphate (R01229, EC 2.4.2.22, 2.4.2.8). Catalysed by hypoxanthine phosphoribosyltransferase: LH22_18655; xanthine phosphoribosyltransferase: LH22_18085.
- Xanthine <=> Xanthosine 5'-phosphate. Xanthosine 5'-phosphate + Diphosphate <=> Xanthine + 5-Phospho-alpha-D-ribose 1-diphosphate (R02142, EC 2.4.2.22, 2.4.2.8). Catalysed by hypoxanthine phosphoribosyltransferase: LH22_18655; xanthine phosphoribosyltransferase: LH22_18085.
- Xanthosine 5'-phosphate <=> Xanthosine. Xanthosine 5'-phosphate + H2O <=> Xanthosine + Orthophosphate (R02719, EC 3.1.3.5). Catalysed by 5'-nucleotidase: LH22_16755; 5'/3'-nucleotidase: surE; 5'-nucleotidase / UDP-sugar diphosphatase: ushA.
- Xanthosine <=> Xanthine. Xanthosine + Orthophosphate <=> Xanthine + alpha-D-Ribose 1-phosphate (R02297, EC 2.4.2.1). Catalysed by purine-nucleoside phosphorylase: deoD; purine/pyrimidine-nucleoside phosphorylase: LH22_17820.
- dGTP <=> dGMP. dGTP + H2O <=> dGMP + Diphosphate (R01855, EC 3.6.1.-). Catalysed by XTP/dITP diphosphohydrolase: LH22_06130.
- dGTP <=> Deoxyguanosine. dGTP + H2O <=> Deoxyguanosine + Triphosphate (R01856, EC 3.1.5.1). Catalysed by dGTPase: LH22_18540.
- Deoxyguanosine <=> dGMP. dGMP + H2O <=> Deoxyguanosine + Orthophosphate (R01968, EC 3.1.3.5, 3.1.3.89). Catalysed by 5'-nucleotidase: LH22_16755; 5'/3'-nucleotidase: surE; 5'-deoxynucleotidase: LH22_08920; 5'-nucleotidase / UDP-sugar diphosphatase: ushA.
- Deoxyguanosine <=> Guanine. Deoxyguanosine + Orthophosphate <=> Guanine + 2-Deoxy-D-ribose 1-phosphate (R01969, EC 2.4.2.1). Catalysed by purine-nucleoside phosphorylase: deoD.
- GTP <=> dGTP. GTP + Formate <=> dGTP + CO2 + H2O (R11633, EC 1.1.98.6). Catalysed by ribonucleoside-triphosphate reductase (formate): LH22_19620.
- Dihydrofolate <=> Folate. Dihydrofolate + NAD+ <=> Folate + NADH + H+ (R02235, EC 1.5.1.3). Catalysed by dihydrofolate reductase: folA.
- Folate <=> Tetrahydrofolate. Tetrahydrofolate + 2 NAD+ <=> Folate + 2 NADH + 2 H+ (R00937, EC 1.5.1.3). Catalysed by dihydrofolate reductase: folA.
- Tetrahydrofolate <=> 10-Formyltetrahydrofolate. 10-Formyltetrahydrofolate + H2O <=> Formate + Tetrahydrofolate (R00944, EC 3.5.1.10). Catalysed by formyltetrahydrofolate deformylase: LH22_11675.
- Folinic acid <=> 5,10-Methenyltetrahydrofolate. ATP + Folinic acid + H+ <=> ADP + Orthophosphate + 5,10-Methenyltetrahydrofolate (R02301, EC 6.3.3.2). Catalysed by 5-formyltetrahydrofolate cyclo-ligase: LH22_06410.
- Tetrahydrofolate <=> 10-Formyltetrahydrofolate. L-Methionyl-tRNA + 10-Formyltetrahydrofolate <=> Tetrahydrofolate + N-Formylmethionyl-tRNA (R03940, EC 2.1.2.9). Catalysed by methionyl-tRNA formyltransferase: fmt (LH22_04275).
- Tetrahydrofolate <=> 5,10-Methenyltetrahydrofolate. 5'-Phosphoribosylglycinamide + 5,10-Methenyltetrahydrofolate + H2O <=> 5'-Phosphoribosyl-N-formylglycinamide + Tetrahydrofolate (R04326, EC 2.1.2.2). Catalysed by phosphoribosylglycinamide formyltransferase 1: purN.
- Folate <=> Tetrahydrofolate. Tetrahydrofolate + 2 NADP+ <=> Folate + 2 NADPH + 2 H+ (R00940, EC 1.5.1.3). Catalysed by dihydrofolate reductase: folA.
- Dihydrofolate <=> Folate. Dihydrofolate + NADP+ <=> Folate + NADPH + H+ (R02236, EC 1.5.1.3). Catalysed by dihydrofolate reductase: folA.
- Thiosulfate <=> Sulfite. Thiosulfate + Cyanide ion <=> Sulfite + Thiocyanate (R01931, EC 2.8.1.1). Catalysed by thiosulfate/3-mercaptopyruvate sulfurtransferase: sseA; thiosulfate sulfurtransferase: LH22_03745.
- P1,P4-Bis(5'-adenosyl)tetraphosphate <=> ADP. P1,P4-Bis(5'-adenosyl)tetraphosphate + H2O <=> 2 ADP (R00125, EC 3.6.1.41). Catalysed by bis(5'-nucleosyl)-tetraphosphatase (symmetrical): apaH (LH22_19050).
- AMP <=> Adenine. AMP + H2O <=> Adenine + D-Ribose 5-phosphate (R00182, EC 3.2.2.4). Catalysed by AMP nucleosidase: LH22_10460; pyrimidine/purine-5'-nucleotide nucleosidase: LH22_06845.
- Adenosine <=> Adenine. Adenosine + Orthophosphate <=> Adenine + alpha-D-Ribose 1-phosphate (R01561, EC 2.4.2.1). Catalysed by purine-nucleoside phosphorylase: deoD; purine-nucleoside/S-methyl-5'-thioadenosine phosphorylase / adenosine deaminase: LH22_05010, LH22_07335; purine/pyrimidine-nucleoside phosphorylase: LH22_17820.
- AMP <=> Adenine. AMP + Diphosphate <=> Adenine + 5-Phospho-alpha-D-ribose 1-diphosphate (R00190, EC 2.4.2.7). Catalysed by adenine phosphoribosyltransferase: LH22_17385.
- ATP <=> AMP. ATP + H2O <=> AMP + Diphosphate (R00087, EC 3.6.1.9). Catalysed by nucleoside triphosphate diphosphatase: mazG.
- ATP <=> 3',5'-Cyclic AMP. ATP <=> 3',5'-Cyclic AMP + Diphosphate (R00089, EC 4.6.1.1). Catalysed by adenylate cyclase, class 1: cyaA.
- 3',5'-Cyclic AMP <=> AMP. 3',5'-Cyclic AMP + H2O <=> AMP (R00191, EC 3.1.4.53). Catalysed by 3',5'-cyclic-AMP phosphodiesterase: LH22_05415, LH22_08100.
- dATP <=> dADP. dATP + Pyruvate <=> dADP + Phosphoenolpyruvate (R01138, EC 2.7.1.40). Catalysed by pyruvate kinase: LH22_11215, LH22_13855.
- dADP <=> dAMP. ATP + dAMP <=> ADP + dADP (R01547, EC 2.7.4.3). Catalysed by adenylate kinase: adk.
- dAMP <=> Deoxyadenosine. dAMP + H2O <=> Deoxyadenosine + Orthophosphate (R02088, EC 3.1.3.5, 3.1.3.89). Catalysed by 5'-nucleotidase: LH22_16755; 5'/3'-nucleotidase: surE; 5'-deoxynucleotidase: LH22_08920; 5'-nucleotidase / UDP-sugar diphosphatase: ushA.
- Deoxyadenosine <=> Deoxyinosine. Deoxyadenosine + H2O <=> Deoxyinosine + Ammonia (R02556, EC 3.5.4.4). Catalysed by adenosine deaminase: LH22_13520.
- Deoxyadenosine <=> Adenine. Deoxyadenosine + Orthophosphate <=> Adenine + 2-Deoxy-D-ribose 1-phosphate (R02557, EC 2.4.2.1). Catalysed by purine-nucleoside phosphorylase: deoD.
- ATP <=> dATP. ATP + Formate <=> dATP + CO2 + H2O (R11634, EC 1.1.98.6). Catalysed by ribonucleoside-triphosphate reductase (formate): LH22_19620.
- Methanesulfonic acid <=> Sulfite. Methanesulfonic acid + Reduced FMN + Oxygen <=> FMN + Sulfite + H2O + Formaldehyde (R10206, EC 1.14.14.34, 1.14.14.5). Catalysed by FMN reductase: LH22_15435; alkanesulfonate monooxygenase: LH22_08490, LH22_15445.
- L-Methionine <=> Methanethiol. L-Methionine + H2O <=> Methanethiol + Ammonia + 2-Oxobutanoate (R00654, EC 4.4.1.11). Catalysed by methionine-gamma-lyase: LH22_18660.
- L-Methionine <=> L-Methionine S-oxide. L-Methionine + Thioredoxin disulfide + H2O <=> L-Methionine S-oxide + Thioredoxin (R02025, EC 1.8.4.14). Catalysed by L-methionine (R)-S-oxide reductase: LH22_11360.
- Cob(I)yrinate a,c diamide <=> Adenosyl cobyrinate a,c diamide. Cob(I)yrinate a,c diamide + ATP <=> Adenosyl cobyrinate a,c diamide + Triphosphate (R05220, EC 2.5.1.17). Catalysed by cob(I)alamin adenosyltransferase: LH22_11870.
- 1-(5'-Phosphoribosyl)-5-amino-4-imidazolecarboxamide <=> 5-Amino-4-imidazolecarboxyamide. 1-(5'-Phosphoribosyl)-5-amino-4-imidazolecarboxamide + Diphosphate <=> 5-Amino-4-imidazolecarboxyamide + 5-Phospho-alpha-D-ribose 1-diphosphate (R04378, EC 2.4.2.7). Catalysed by adenine phosphoribosyltransferase: LH22_17385.
- IMP <=> Inosine. ATP + Inosine <=> ADP + IMP (R01131, EC 2.7.1.73). Catalysed by inosine kinase: LH22_17340.
- Hypoxanthine <=> Deoxyinosine. Deoxyinosine + Orthophosphate <=> Hypoxanthine + 2-Deoxy-D-ribose 1-phosphate (R02748, EC 2.4.2.1). Catalysed by purine-nucleoside phosphorylase: deoD.
- IMP <=> Hypoxanthine. IMP + Diphosphate <=> Hypoxanthine + 5-Phospho-alpha-D-ribose 1-diphosphate (R01132, EC 2.4.2.8). Catalysed by hypoxanthine phosphoribosyltransferase: LH22_18655.
- IMP <=> GMP. IMP + Ammonia + NADP+ <=> GMP + NADPH + H+ (R01134, EC 1.7.1.7). Catalysed by GMP reductase: LH22_18820.
- Dimethylallyl diphosphate <=> tRNA containing 6-isopentenyladenosine. Dimethylallyl diphosphate + tRNA adenine <=> Diphosphate + tRNA containing 6-isopentenyladenosine (R01122, EC 2.5.1.75). Catalysed by tRNA dimethylallyltransferase: miaA (LH22_04585).
- 3-Methyl-2-oxobutanoic acid <=> L-Valine. L-Valine + Pyruvate <=> 3-Methyl-2-oxobutanoic acid + L-Alanine (R01215, EC 2.6.1.66). Catalysed by valine--pyruvate aminotransferase: avtA (LH22_02140); alanine-synthesizing transaminase: LH22_08925.
- 2-Oxobutanoate <=> Propanoyl-CoA. 2-Oxobutanoate + CoA <=> Propanoyl-CoA + Formate (R06987, EC 2.3.1.54). Catalysed by formate C-acetyltransferase: LH22_15595.
- D-Fructose <=> D-Fructose 6-phosphate. ATP + D-Fructose <=> ADP + D-Fructose 6-phosphate (R00760, EC 2.7.1.4). Catalysed by fructokinase: LH22_17810.
- D-Fructose 1-phosphate <=> Glycerone phosphate. D-Fructose 1-phosphate <=> Glycerone phosphate + D-Glyceraldehyde (R02568, EC 4.1.2.13). Catalysed by fructose-bisphosphate aldolase, class II: LH22_05455, LH22_05460, LH22_06360, LH22_10430, LH22_13315; fructose-bisphosphate aldolase, class I: LH22_09430.
- D-Fructose 1-phosphate <=> D-Fructose 1,6-bisphosphate. ATP + D-Fructose 1-phosphate <=> ADP + D-Fructose 1,6-bisphosphate (R13203, EC 2.7.1.56). Catalysed by 1-phosphofructokinase: fruK (LH22_09260).
- D-Mannose <=> D-Mannose 6-phosphate. Protein N(pi)-phospho-L-histidine + D-Mannose <=> Protein histidine + D-Mannose 6-phosphate (R02630, EC 2.7.1.191). Catalysed by mannose PTS system EIIAB component: LH22_11435; mannose PTS system EIIC component: LH22_11430; mannose PTS system EIID component: LH22_11425.
- D-Fructose <=> D-Fructose 1-phosphate. Protein N(pi)-phospho-L-histidine + D-Fructose <=> Protein histidine + D-Fructose 1-phosphate (R03232, EC 2.7.1.202). Catalysed by fructose PTS system EIIA component: LH22_05475; fructose PTS system EIIB component: LH22_05470; fructose PTS system EIIBC or EIIC component: LH22_05465, LH22_09265.
- alpha-D-Glucose <=> beta-D-Glucose (R01602, EC 5.1.3.3). Catalysed by aldose 1-epimerase: galM.
- beta-D-Glucose <=> beta-D-Glucose 6-phosphate. ATP + beta-D-Glucose <=> ADP + beta-D-Glucose 6-phosphate (R01600, EC 2.7.1.2). Catalysed by glucokinase: glk.
- alpha-D-Glucose 6-phosphate <=> alpha-D-Glucose. Protein N(pi)-phospho-L-histidine + D-Glucose <=> Protein histidine + alpha-D-Glucose 6-phosphate (R02738, EC 2.7.1.199). Catalysed by sugar PTS system EIIA component: LH22_08370; glucose PTS system EIICB or EIICBA component: LH22_14730; maltose/glucose PTS system EIICB component: LH22_11990, LH22_13510.
- CTP <=> CMP. CTP + H2O <=> CMP + Diphosphate (R00515, EC 3.6.1.9, 3.6.1.-). Catalysed by nucleoside triphosphate diphosphatase: mazG; nucleoside triphosphate pyrophosphatase: LH22_04445.
- CMP <=> Cytosine. CMP + H2O <=> Cytosine + D-Ribose 5-phosphate (R00510, EC 3.2.2.10). Catalysed by pyrimidine/purine-5'-nucleotide nucleosidase: LH22_06845.
- CMP <=> Cytidine. CMP + H2O <=> Cytidine + Orthophosphate (R00511, EC 3.1.3.5, 3.1.3.-). Catalysed by 5'-nucleotidase: LH22_16755; 5'/3'-nucleotidase: surE; pyrimidine 5'-nucleotidase: LH22_19300; 5'-nucleotidase / UDP-sugar diphosphatase: ushA.
- Cytidine <=> Uridine. Cytidine + H2O <=> Uridine + Ammonia (R01878, EC 3.5.4.5). Catalysed by cytidine deaminase: LH22_09370.
- Uracil <=> Cytosine. Cytosine + H2O <=> Uracil + Ammonia (R00974, EC 3.5.4.1). Catalysed by cytosine/creatinine deaminase: LH22_03930.
- Cytidine <=> Cytosine. Cytidine + Orthophosphate <=> Cytosine + alpha-D-Ribose 1-phosphate (R02296, EC 2.4.2.2). Catalysed by purine/pyrimidine-nucleoside phosphorylase: LH22_17820.
- CMP <=> Cytidine. ATP + Cytidine <=> ADP + CMP (R00513, EC 2.7.1.48). Catalysed by uridine kinase: LH22_09555.
- CMP <=> Cytidine. UTP + Cytidine <=> UDP + CMP (R00516). Catalysed by uridine kinase: LH22_09555.
- CMP <=> Cytidine. GTP + Cytidine <=> GDP + CMP (R00517, EC 2.7.1.48). Catalysed by uridine kinase: LH22_09555.
- CMP <=> Cytidine. dATP + Cytidine <=> dADP + CMP (R01548). Catalysed by uridine kinase: LH22_09555.
- CMP <=> Cytidine. dGTP + Cytidine <=> dGDP + CMP (R02091). Catalysed by uridine kinase: LH22_09555.
- CMP <=> Cytidine. dCTP + Cytidine <=> dCDP + CMP (R02371). Catalysed by uridine kinase: LH22_09555.
- CMP <=> Cytidine. dUTP + Cytidine <=> dUDP + CMP (R02372). Catalysed by uridine kinase: LH22_09555.
- CDP <=> CMP. ATP + CMP <=> ADP + CDP (R00512, EC 2.7.4.25). Catalysed by CMP/dCMP kinase: LH22_15570.
- dCTP <=> dUTP. dCTP + H2O <=> dUTP + Ammonia (R02325, EC 3.5.4.13). Catalysed by dCTP deaminase: LH22_09560.
- dUDP <=> dUMP. ATP + dUMP <=> ADP + dUDP (R02098, EC 2.7.4.9). Catalysed by dTMP kinase: LH22_14745.
- dUTP <=> UTP. UTP + Formate <=> dUTP + CO2 + H2O (R11635, EC 1.1.98.6). Catalysed by ribonucleoside-triphosphate reductase (formate): LH22_19620.
- CTP <=> dCTP. CTP + Formate <=> dCTP + CO2 + H2O (R11636, EC 1.1.98.6). Catalysed by ribonucleoside-triphosphate reductase (formate): LH22_19620.
- L-Serine <=> Dehydroalanine. L-Serine <=> Dehydroalanine + H2O (R00590, EC 4.3.1.17). Catalysed by L-serine dehydratase: LH22_11455.
- L-Serine <=> 5,10-Methylenetetrahydromethanopterin. L-Serine + 5,6,7,8-Tetrahydromethanopterin <=> 5,10-Methylenetetrahydromethanopterin + Glycine + H2O (R09099, EC 2.1.2.1). Catalysed by glycine hydroxymethyltransferase: LH22_07805.
- D-Glycerate <=> 2-Hydroxy-3-oxopropanoate. D-Glycerate + NAD+ <=> 2-Hydroxy-3-oxopropanoate + NADH + H+ (R01745, EC 1.1.1.60). Catalysed by 2-hydroxy-3-oxopropionate reductase: garR (LH22_06900).
- D-Glycerate <=> 2-Hydroxy-3-oxopropanoate. D-Glycerate + NADP+ <=> 2-Hydroxy-3-oxopropanoate + NADPH + H+ (R01747, EC 1.1.1.60). Catalysed by 2-hydroxy-3-oxopropionate reductase: garR.
- Chitobiose <=> N-Acetyl-D-glucosamine. Chitobiose + H2O <=> 2 N-Acetyl-D-glucosamine (R00022, EC 3.2.1.52). Catalysed by beta-N-acetylhexosaminidase: LH22_14695; hexosaminidase: LH22_19615.
- Uroporphyrinogen I <=> Coproporphyrinogen I. Uroporphyrinogen I <=> Coproporphyrinogen I + 4 CO2 (R04972, EC 4.1.1.37). Catalysed by uroporphyrinogen decarboxylase: hemE.
- Heme <=> Heme O. Heme + H2O + trans,trans-Farnesyl diphosphate <=> Heme O + Diphosphate (R07411, EC 2.5.1.141). Catalysed by heme o synthase: LH22_17600.
- Hydroxyproline <=> L-1-Pyrroline-3-hydroxy-5-carboxylate. Hydroxyproline + NAD+ <=> L-1-Pyrroline-3-hydroxy-5-carboxylate + NADH + H+ (R03291, EC 1.5.1.2). Catalysed by pyrroline-5-carboxylate reductase: LH22_17865.
- Hydroxyproline <=> L-1-Pyrroline-3-hydroxy-5-carboxylate. Hydroxyproline + NADP+ <=> L-1-Pyrroline-3-hydroxy-5-carboxylate + NADPH + H+ (R03293, EC 1.5.1.2). Catalysed by pyrroline-5-carboxylate reductase: LH22_17865.
- alpha-D-Ribose 1-phosphate <=> D-Ribose 5-phosphate (R01057, EC 5.4.2.2, 5.4.2.7). Catalysed by phosphoglucomutase: LH22_16695; phosphopentomutase: LH22_05685.
- UMP <=> UTP. UTP + H2O <=> UMP + Diphosphate (R00662, EC 3.6.1.9, 3.6.1.-). Catalysed by nucleoside triphosphate diphosphatase: mazG; nucleoside triphosphate pyrophosphatase: LH22_04445; UTP pyrophosphatase: LH22_04980.
- UMP <=> Uridine. UMP + H2O <=> Uridine + Orthophosphate (R00963, EC 3.1.3.5, 3.1.3.-). Catalysed by 5'-nucleotidase: LH22_16755; 5'/3'-nucleotidase: surE; pyrimidine 5'-nucleotidase: LH22_19300; 5'-nucleotidase / UDP-sugar diphosphatase: ushA.
- UMP <=> Uracil. UMP + Diphosphate <=> Uracil + 5-Phospho-alpha-D-ribose 1-diphosphate (R00966, EC 2.4.2.9). Catalysed by uracil phosphoribosyltransferase: upp (LH22_08040).
- UMP <=> Uridine. UTP + Uridine <=> UDP + UMP (R00967). Catalysed by uridine kinase: LH22_09555.

This pathway is Metabolic pathways - Pantoea rwandensis.
KEGG pathway kln01100
